Methane metabolism in Pseudomonas aeruginosa B136-33
Subsystem of Path2Models BMID000000142594, a genome-scale metabolic model of Pseudomonas aeruginosa B136-33. It holds 26 reactions and 45 genes.
The model assigns no subsystems; reactions are grouped by the KEGG pathway of their KEGG reaction, so a group may be only a fragment of its pathway. Arrows are two-way because the pipeline did not curate directions.

1. D-fructose-1,6-bisphosphate D-glyceraldehyde-3-phosphate-lyase (glycerone-phosphate-forming) (MNXR2184_i), EC 4.1.2.13
   D-fructofuranose 1,6-bisphosphate(4-) <=> D-glyceraldehyde 3-phosphate + glycerone phosphate  (intracellular)
   Genes: G655_02810

2. D-Fructose-1,6-bisphosphate 1-phosphohydrolase (MNXR39683_i), EC 3.1.3.11
   H2O + D-fructofuranose 1,6-bisphosphate(4-) <=> beta-D-fructofuranose 6-phosphate(2-) + phosphate  (intracellular)
   Genes: G655_26900

3. ATP:D-fructose-6-phosphate 1-phosphotransferase (MNXR39694_i), EC 2.7.1.11
   H(+) + D-fructofuranose 1,6-bisphosphate(4-) + ADP <=> ATP + beta-D-fructofuranose 6-phosphate(2-)  (intracellular)
   Genes: G655_26900

4. 3-Phosphoserine:2-oxoglutarate aminotransferase (MNXR32268_i), EC 2.6.1.52
   2-oxoglutarate + O-phospho-L-serine <=> 3-phospho-hydroxypyruvate + L-glutamate  (intracellular)
   Genes: G655_09010

5. 3-Phospho-D-glycerate:NAD+ 2-oxidoreductase (MNXR4184_i), EC 1.1.1.95
   H(+) + NADH(2-) + 3-phospho-hydroxypyruvate <=> 3-phospho-D-glycerate + NAD(+)  (intracellular)
   Genes: G655_01595

6. 2-Phospho-D-glycerate 2,3-phosphomutase (MNXR4195_i), EC 5.4.2.1, 5.4.2.4
   3-phospho-D-glycerate <=> 2-phospho-D-glycerate  (intracellular)
   Genes: G655_27005

7. 2-phospho-D-glycerate hydro-lyase (phosphoenolpyruvate-forming) (MNXR1898_i), EC 4.2.1.11
   H2O + phosphoenolpyruvate <=> 2-phospho-D-glycerate  (intracellular)
   Genes: G655_06620

8. D-Glycerate:NAD+ 2-oxidoreductase (MNXR2769_i), EC 1.1.1.26, 1.1.1.29, 1.1.1.79, 1.1.1.81
   H(+) + NADH(2-) + 3-hydroxypyruvate <=> D-glycerate + NAD(+)  (intracellular)
   Genes: G655_17720

9. Formaldehyde:NAD+ oxidoreductase (MNXR651_i), EC 1.2.1.22, 1.2.1.24, 1.2.1.3, 1.2.1.32, 1.2.1.46, 1.5.1.12
   H2O + formaldehyde + NAD(+) <=> 2 H(+) + NADH(2-) + formate  (intracellular)
   Genes: G655_28510

10. Formate:NAD+ oxidoreductase (MNXR2200_i), EC 1.2.1.2
   formate + NAD(+) <=> NADH(2-) + CO(2)  (intracellular)
   Genes: G655_25370 or G655_25375 or G655_25380 or G655_25385

11. phosphate:oxaloacetate carboxy-lyase (adding phosphate;phosphoenolpyruvate-forming) (MNXR4381_i), EC 4.1.1.31
   H(+) + oxaloacetate + phosphate <=> CO(2) + H2O + phosphoenolpyruvate  (intracellular)
   Genes: G655_06360 or G655_27335

12. pyruvate:ferredoxin 2-oxidoreductase (CoA-acetylating) (MNXR56605_i), EC 1.2.7.-, 1.2.7.1
   H(+) + CO(2) + reduced ferredoxin + acetyl-CoA(4-) <=> CoA + oxidized ferredoxin + pyruvate  (intracellular)
   Genes: G655_03940 or G655_03945 or G655_03950 or G655_07630 or G655_07635 or G655_07640 or G655_13795 or G655_17275 or G655_25475 or G655_26425 or G655_26430

13. ATP:pyruvate,water phosphotransferase (MNXR4414_i), EC 2.7.9.2
   H2O + pyruvate + ATP <=> 2 H(+) + AMP + phosphoenolpyruvate + phosphate  (intracellular)
   Genes: G655_16315 or G655_17725 or G655_22265

14. formate:NADP+ oxidoreductase (MNXR6148_i), EC 1.2.1.2, 1.2.1.43
   formate + NADP(+) <=> CO(2) + NADPH  (intracellular)
   Genes: G655_25370 or G655_25375 or G655_25380 or G655_25385

15. S-(hydroxymethyl)glutathione dehydrogenase (MNXR2062_i), EC 1.-.-.-, 1.1.1.284
   H(+) + NADH(2-) + S-formylglutathionate(1-) <=> S-(hydroxymethyl)glutathione(1-) + NAD(+)  (intracellular)
   Genes: G655_06650

16. methanol:NAD+ oxidoreductase (MNXR640_i), EC 1.1.1.244
   H(+) + NADH(2-) + formaldehyde <=> methanol + NAD(+)  (intracellular)
   Genes: G655_03525 or G655_14380 or G655_24310

17. Methanol:oxygen oxidereductase (MNXR10335_i), EC 1.1.3.13
   hydrogen peroxide + formaldehyde <=> methanol + dioxygen  (intracellular)
   Genes: G655_03525 or G655_14380 or G655_24310

18. methanol:ferricytochrome-c oxidoreductase (MNXR14745_i), EC 1.1.2.7
   2 H(+) + 2 ferrocytochrome c + formaldehyde <=> methanol + 2 ferricytochrome c  (intracellular)
   Genes: G655_03525 or G655_14380 or G655_24310

19. S-Formylglutathione hydrolase (MNXR4826_i), EC 3.1.2.12
   H2O + S-formylglutathionate(1-) <=> H(+) + formate + glutathione  (intracellular)
   Genes: G655_06655

20. O-phospho-L-serine phosphohydrolase (MNXR4486_i), EC 3.1.3.2, 3.1.3.26, 3.1.3.3, 3.1.3.8
   H2O + O-phospho-L-serine <=> L-serine + phosphate  (intracellular)
   Genes: G655_16385 or G655_26145

21. 5,10-Methylenetetrahydrofolate:glycine hydroxymethyltransferase (MNXR2619_i), EC 2.1.2.1
   (6R)-5,10-methylenetetrahydrofolate + H2O + glycine <=> L-serine + (6S)-5,6,7,8-tetrahydrofolate  (intracellular)
   Genes: G655_12820 or G655_24250 or G655_28480 or G655_12830 or G655_27450

22. 5,10-methylenetetrahydromethanopterin:glycine hydroxymethyltransferase (MNXR18595_i), EC 2.1.2.-, 2.1.2.1
   H2O + glycine + 5,10-methylenetetrahydromethanopterin(3-) <=> L-serine + 5,6,7,8-tetrahydromethanopterin(3-)  (intracellular)
   Genes: G655_12820 or G655_24250 or G655_28480

23. L-Serine:glyoxylate aminotransferase (MNXR5465_i), EC 2.6.1.45
   L-serine + glyoxylate <=> glycine + 3-hydroxypyruvate  (intracellular)
   Genes: G655_12820 or G655_24250 or G655_28480

24. acetyl-CoA:phosphate acetyltransferase (MNXR4502_i), EC 2.3.1.8
   CoA + acetyl phosphate(2-) <=> acetyl-CoA(4-) + phosphate  (intracellular)
   Genes: G655_21185

25. Acetate:CoA ligase (AMP-forming) (MNXR453_i), EC 6.2.1.1
   diphosphate(3-) + AMP + acetyl-CoA(4-) <=> CoA + acetate + ATP  (intracellular)
   Genes: G655_12240 or G655_20915 or G655_24945

26. ATP:acetate phosphotransferase (MNXR390_i), EC 2.7.2.1, 2.7.2.15
   acetyl phosphate(2-) + ADP <=> acetate + ATP  (intracellular)
   Genes: G655_21180